Secondary transporters in an organism or community that the file does not name
Subsystem of SRR9274708.asm1 (Gibbons-Lab/2021_microbiome_course_data), a genome-scale metabolic model of an organism or community that the file does not name. It holds 7 reactions and 4 genes.
The model file names no subsystems; reactions are grouped by the subsystem or pathway that their identifiers have in BiGG, VMH, KEGG or MetaCyc, so a group may be only a fragment of its pathway.

- Cellobiose [extracellular space] + H+ [extracellular space] -> Cellobiose [cytosol] + H+ [cytosol]. CELBt2, encoded by k141_56_51.
- Beta D-Galactose [extracellular space] + H+ [extracellular space] -> Beta D-Galactose [cytosol] + H+ [cytosol]. GALt2_3, encoded by k141_56_51.
- Alpha D-glucose [extracellular space] + H+ [extracellular space] -> Alpha D-glucose [cytosol] + H+ [cytosol]. GLCAt2, encoded by k141_56_51.
- H+ [extracellular space] + L-Malate [cytosol] -> H+ [cytosol] + L-Malate [extracellular space]. MALt3r, encoded by k141_58_98.
- H+ [extracellular space] + Sodium [extracellular space] -> H+ [cytosol] + Sodium [cytosol]. NAt6, encoded by k141_59_48.
- H+ [extracellular space] + D-Sorbitol [extracellular space] -> H+ [cytosol] + D-Sorbitol [cytosol]. D sorbitol transport in via proton symport, encoded by k141_56_51.
- Uracil [extracellular space] + Xanthine [extracellular space] -> Uracil [cytosol] + Xanthine [cytosol]. XANt3, encoded by k141_44_7.

Genes: k141_56_51, k141_58_98, k141_59_48, k141_44_7